Biosynthesis of amino acids - Legionella cardiaca
KEGG pathway lcad01230
Organism: Legionella cardiaca (Prokaryotes > Bacteria > other Gammaproteobacteria > Legionella)
The steps and any description are KEGG's general ones. This genome's genes are matched to them by orthology.
Only part of this genome's gene assignments is listed here.
Class: Pathway map

This map presents a modular architecture of the biosynthesis pathways of twenty amino acids, which may be viewed as consisting of the core part and its extensions. The core part is the KEGG module for conversion of three-carbon compounds from glyceraldehyde-3P to pyruvate, together with the pathways around serine and glycine. This KEGG module is the most conserved one in the KEGG MODULE database and is found in almost all the completely sequenced genomes. The extensions are the pathways containing the reaction modules RM001, RM033, RM032, and RM002 for biosynthesis of branched-chain amino acids (left) and basic amino acids (bottom), and the pathways for biosynthesis of histidine and aromatic amino acids (top right). It is interesting to note that the so-called essential amino acids that cannot be synthesized in human and other organisms generally appear in these extensions. Furthermore, the bottom extension of basic amino acids appears to be most divergent containing multiple pathways for lysine biosynthesis and multiple gene sets for arginine biosynthesis.

[Lysine biosynthesis, succinyl-DAP pathway, aspartate => lysine (module M00016, complete in this genome)]
Step 1: L-Aspartate => 4-Phospho-L-aspartate. ATP + L-Aspartate <=> ADP + 4-Phospho-L-aspartate (R00480, EC 2.7.2.4). Catalysed by aspartate kinase: PXX05_02870; bifunctional diaminopimelate decarboxylase / aspartate kinase: PXX05_02740.
Step 2: 4-Phospho-L-aspartate => L-Aspartate 4-semialdehyde. L-Aspartate 4-semialdehyde + Orthophosphate + NADP+ <=> 4-Phospho-L-aspartate + NADPH + H+ (R02291, EC 1.2.1.11). Catalysed by aspartate-semialdehyde dehydrogenase: PXX05_10330.
Step 3: L-Aspartate 4-semialdehyde => (2S,4S)-4-Hydroxy-2,3,4,5-tetrahydrodipicolinate. L-Aspartate 4-semialdehyde + Pyruvate <=> (2S,4S)-4-Hydroxy-2,3,4,5-tetrahydrodipicolinate + H2O (R10147, EC 4.3.3.7). Catalysed by 4-hydroxy-tetrahydrodipicolinate synthase: dapA (PXX05_09340).
Step 4: (2S,4S)-4-Hydroxy-2,3,4,5-tetrahydrodipicolinate => 2,3,4,5-Tetrahydrodipicolinate. 2,3,4,5-Tetrahydrodipicolinate + NAD+ + H2O <=> (2S,4S)-4-Hydroxy-2,3,4,5-tetrahydrodipicolinate + NADH + H+ (R04198, EC 1.17.1.8). Catalysed by 4-hydroxy-tetrahydrodipicolinate reductase: dapB (PXX05_12540). Alternatively: 2,3,4,5-Tetrahydrodipicolinate + NADP+ + H2O <=> (2S,4S)-4-Hydroxy-2,3,4,5-tetrahydrodipicolinate + NADPH + H+ (R04199, EC 1.17.1.8). Catalysed by 4-hydroxy-tetrahydrodipicolinate reductase: dapB.
Step 5: 2,3,4,5-Tetrahydrodipicolinate => N-Succinyl-2-L-amino-6-oxoheptanedioate. Succinyl-CoA + 2,3,4,5-Tetrahydrodipicolinate + H2O <=> CoA + N-Succinyl-2-L-amino-6-oxoheptanedioate (R04365, EC 2.3.1.117). Catalysed by 2,3,4,5-tetrahydropyridine-2,6-dicarboxylate N-succinyltransferase: dapD (PXX05_03920).
Step 6: N-Succinyl-2-L-amino-6-oxoheptanedioate => N-Succinyl-LL-2,6-diaminoheptanedioate. N-Succinyl-LL-2,6-diaminoheptanedioate + 2-Oxoglutarate <=> N-Succinyl-2-L-amino-6-oxoheptanedioate + L-Glutamate (R04475, EC 2.6.1.17). Catalysed by acetylornithine/N-succinyldiaminopimelate aminotransferase: PXX05_14125.
Step 7: N-Succinyl-LL-2,6-diaminoheptanedioate => LL-2,6-Diaminoheptanedioate. N-Succinyl-LL-2,6-diaminoheptanedioate + H2O <=> Succinate + LL-2,6-Diaminoheptanedioate (R02734, EC 3.5.1.18). Catalysed by succinyl-diaminopimelate desuccinylase: dapE (PXX05_03915).
Step 8: LL-2,6-Diaminoheptanedioate <=> meso-2,6-Diaminoheptanedioate (R02735, EC 5.1.1.7). Catalysed by diaminopimelate epimerase: dapF (PXX05_11775).
Step 9: meso-2,6-Diaminoheptanedioate => L-Lysine. meso-2,6-Diaminoheptanedioate <=> L-Lysine + CO2 (R00451, EC 4.1.1.20). Catalysed by bifunctional diaminopimelate decarboxylase / aspartate kinase: PXX05_02740.

[Histidine biosynthesis, PRPP => histidine (module M00026, complete in this genome)]
Step 1: 5-Phospho-alpha-D-ribose 1-diphosphate => 1-(5-Phospho-D-ribosyl)-ATP. 1-(5-Phospho-D-ribosyl)-ATP + Diphosphate <=> ATP + 5-Phospho-alpha-D-ribose 1-diphosphate (R01071, EC 2.4.2.17). Catalysed by ATP phosphoribosyltransferase: hisG (PXX05_07050).
Step 2: 1-(5-Phospho-D-ribosyl)-ATP => Phosphoribosyl-AMP. 1-(5-Phospho-D-ribosyl)-ATP + H2O <=> Phosphoribosyl-AMP + Diphosphate (R04035, EC 3.6.1.31). Catalysed by phosphoribosyl-AMP cyclohydrolase / phosphoribosyl-ATP pyrophosphohydrolase: hisIE (PXX05_07085).
Step 3: Phosphoribosyl-AMP => 5-(5-Phospho-D-ribosylaminoformimino)-1-(5-phosphoribosyl)-imidazole-4-carboxamide. Phosphoribosyl-AMP + H2O <=> 5-(5-Phospho-D-ribosylaminoformimino)-1-(5-phosphoribosyl)-imidazole-4-carboxamide (R04037, EC 3.5.4.19). Catalysed by phosphoribosyl-AMP cyclohydrolase / phosphoribosyl-ATP pyrophosphohydrolase: hisIE.
Step 4: 5-(5-Phospho-D-ribosylaminoformimino)-1-(5-phosphoribosyl)-imidazole-4-carboxamide <=> N-(5'-Phospho-D-1'-ribulosylformimino)-5-amino-1-(5''-phospho-D-ribosyl)-4-imidazolecarboxamide (R04640, EC 5.3.1.16). Catalysed by phosphoribosylformimino-5-aminoimidazole carboxamide ribotide isomerase: hisA (PXX05_07075).
Step 5: N-(5'-Phospho-D-1'-ribulosylformimino)-5-amino-1-(5''-phospho-D-ribosyl)-4-imidazolecarboxamide => D-erythro-1-(Imidazol-4-yl)glycerol 3-phosphate. N-(5'-Phospho-D-1'-ribulosylformimino)-5-amino-1-(5''-phospho-D-ribosyl)-4-imidazolecarboxamide + L-Glutamine <=> D-erythro-1-(Imidazol-4-yl)glycerol 3-phosphate + 1-(5'-Phosphoribosyl)-5-amino-4-imidazolecarboxamide + L-Glutamate (R04558, EC 4.3.2.10). Catalysed by imidazole glycerol-phosphate synthase subunit HisF: hisF (PXX05_07080), PXX05_08240; imidazole glycerol-phosphate synthase subunit HisH: hisH (PXX05_07070), hisH (PXX05_08235).
Step 6: D-erythro-1-(Imidazol-4-yl)glycerol 3-phosphate => 3-(Imidazol-4-yl)-2-oxopropyl phosphate. D-erythro-1-(Imidazol-4-yl)glycerol 3-phosphate <=> 3-(Imidazol-4-yl)-2-oxopropyl phosphate + H2O (R03457, EC 4.2.1.19). Catalysed by imidazoleglycerol-phosphate dehydratase / histidinol-phosphatase: hisB (PXX05_07065).
Step 7: 3-(Imidazol-4-yl)-2-oxopropyl phosphate => L-Histidinol phosphate. L-Histidinol phosphate + 2-Oxoglutarate <=> 3-(Imidazol-4-yl)-2-oxopropyl phosphate + L-Glutamate (R03243, EC 2.6.1.9). Catalysed by histidinol-phosphate aminotransferase: hisC (PXX05_07060), hisC (PXX05_08875).
Step 8: L-Histidinol phosphate => L-Histidinol. L-Histidinol phosphate + H2O <=> L-Histidinol + Orthophosphate (R03013, EC 3.1.3.15). Catalysed by imidazoleglycerol-phosphate dehydratase / histidinol-phosphatase: hisB.
Step 9: L-Histidinol => L-Histidinal. L-Histidinol + NAD+ <=> L-Histidinal + NADH + H+ (R03012, EC 1.1.1.23). Catalysed by histidinol dehydrogenase: hisD (PXX05_07055).
Step 10: L-Histidinal => L-Histidine. L-Histidinal + H2O + NAD+ <=> L-Histidine + NADH + H+ (R01163, EC 1.1.1.23). Catalysed by histidinol dehydrogenase: hisD.

[Shikimate pathway, phosphoenolpyruvate + erythrose-4P => chorismate (module M00022, complete in this genome)]
Step 1: Phosphoenolpyruvate + D-Erythrose 4-phosphate => 2-Dehydro-3-deoxy-D-arabino-heptonate 7-phosphate. Phosphoenolpyruvate + D-Erythrose 4-phosphate + H2O <=> 2-Dehydro-3-deoxy-D-arabino-heptonate 7-phosphate + Orthophosphate (R01826, EC 2.5.1.54). Catalysed by 3-deoxy-7-phosphoheptulonate synthase: PXX05_01610.
Step 2: 2-Dehydro-3-deoxy-D-arabino-heptonate 7-phosphate => 3-Dehydroquinate. 2-Dehydro-3-deoxy-D-arabino-heptonate 7-phosphate <=> 3-Dehydroquinate + Orthophosphate (R03083, EC 4.2.3.4). Catalysed by 3-dehydroquinate synthase: aroB (PXX05_03395).
Step 3: 3-Dehydroquinate => 3-Dehydroshikimate. 3-Dehydroquinate <=> 3-Dehydroshikimate + H2O (R03084, EC 4.2.1.10). Catalysed by 3-dehydroquinate dehydratase II: aroQ (PXX05_01145).
Step 4: 3-Dehydroshikimate => Shikimate. Shikimate + NADP+ <=> 3-Dehydroshikimate + NADPH + H+ (R02413, EC 1.1.1.25). Catalysed by shikimate dehydrogenase: aroE (PXX05_14685).
Step 5: Shikimate => Shikimate 3-phosphate. ATP + Shikimate <=> ADP + Shikimate 3-phosphate (R02412, EC 2.7.1.71). Catalysed by shikimate kinase: PXX05_01690, aroK (PXX05_03390).
Step 6: Shikimate 3-phosphate => 5-O-(1-Carboxyvinyl)-3-phosphoshikimate. Phosphoenolpyruvate + Shikimate 3-phosphate <=> Orthophosphate + 5-O-(1-Carboxyvinyl)-3-phosphoshikimate (R03460, EC 2.5.1.19). Catalysed by 3-phosphoshikimate 1-carboxyvinyltransferase: aroA (PXX05_04840).
Step 7: 5-O-(1-Carboxyvinyl)-3-phosphoshikimate => Chorismate. 5-O-(1-Carboxyvinyl)-3-phosphoshikimate <=> Chorismate + Orthophosphate (R01714, EC 4.2.3.5). Catalysed by chorismate synthase: aroC (PXX05_10335).

[Tryptophan biosynthesis, chorismate => tryptophan (module M00023, complete in this genome)]
Step 1: Chorismate => Anthranilate. Chorismate + Ammonia <=> Anthranilate + Pyruvate + H2O (R00985, EC 4.1.3.27). Catalysed by anthranilate synthase component II: PXX05_03670; anthranilate synthase: PXX05_06980. Alternatively: Chorismate + L-Glutamine <=> Anthranilate + Pyruvate + L-Glutamate (R00986, EC 4.1.3.27). Catalysed by anthranilate synthase component II: PXX05_03670; anthranilate synthase: PXX05_06980.
Step 2: Anthranilate => N-(5-Phospho-D-ribosyl)anthranilate. N-(5-Phospho-D-ribosyl)anthranilate + Diphosphate <=> Anthranilate + 5-Phospho-alpha-D-ribose 1-diphosphate (R01073, EC 2.4.2.18). Catalysed by anthranilate phosphoribosyltransferase: trpD (PXX05_03665).
Step 3: N-(5-Phospho-D-ribosyl)anthranilate <=> 1-(2-Carboxyphenylamino)-1-deoxy-D-ribulose 5-phosphate (R03509, EC 5.3.1.24). Catalysed by phosphoribosylanthranilate isomerase: PXX05_04630.
Step 4: 1-(2-Carboxyphenylamino)-1-deoxy-D-ribulose 5-phosphate => Indoleglycerol phosphate. 1-(2-Carboxyphenylamino)-1-deoxy-D-ribulose 5-phosphate <=> Indoleglycerol phosphate + CO2 + H2O (R03508, EC 4.1.1.48). Catalysed by indole-3-glycerol phosphate synthase: trpC (PXX05_03660).
Step 5: Indoleglycerol phosphate => L-Tryptophan. L-Serine + Indoleglycerol phosphate <=> L-Tryptophan + D-Glyceraldehyde 3-phosphate + H2O (R02722, EC 4.2.1.20). Catalysed by tryptophan synthase alpha chain: trpA (PXX05_04640); tryptophan synthase beta chain: trpB (PXX05_04635).

[Glycolysis, core module involving three-carbon compounds (module M00002, complete in this genome)]
Step 1: Glycerone phosphate <=> D-Glyceraldehyde 3-phosphate. D-Glyceraldehyde 3-phosphate <=> Glycerone phosphate (R01015, EC 5.3.1.1). Catalysed by triosephosphate isomerase (TIM): tpiA (PXX05_14800).
Step 2: D-Glyceraldehyde 3-phosphate <=> 3-Phospho-D-glyceroyl phosphate. D-Glyceraldehyde 3-phosphate + Orthophosphate + NAD+ <=> 3-Phospho-D-glyceroyl phosphate + NADH + H+ (R01061, EC 1.2.1.12). Catalysed by glyceraldehyde 3-phosphate dehydrogenase (phosphorylating): gap (PXX05_12515).
Step 3: 3-Phospho-D-glyceroyl phosphate <=> 3-Phospho-D-glycerate. ATP + 3-Phospho-D-glycerate <=> ADP + 3-Phospho-D-glyceroyl phosphate (R01512, EC 2.7.2.3). Catalysed by phosphoglycerate kinase: PXX05_12520.
Step 4: 3-Phospho-D-glycerate <=> 2-Phospho-D-glycerate. 2-Phospho-D-glycerate <=> 3-Phospho-D-glycerate (R01518, EC 5.4.2.12). Catalysed by 2,3-bisphosphoglycerate-independent phosphoglycerate mutase: gpmI (PXX05_01290).
Step 5: 2-Phospho-D-glycerate <=> Phosphoenolpyruvate. 2-Phospho-D-glycerate <=> Phosphoenolpyruvate + H2O (R00658, EC 4.2.1.11). Catalysed by enolase 1/2/3: eno (PXX05_10910).
Step 6: Phosphoenolpyruvate => Pyruvate. ATP + Pyruvate <=> ADP + Phosphoenolpyruvate (R00200, EC 2.7.1.40). Catalysed by pyruvate kinase: pyk (PXX05_12525).

[Citrate cycle, first carbon oxidation, oxaloacetate => 2-oxoglutarate (module M00010, complete in this genome)]
Step 1: Oxaloacetate + Acetyl-CoA => Citrate. Citrate + CoA <=> Acetyl-CoA + H2O + Oxaloacetate (R00351, EC 2.3.3.1, 2.3.3.5). Catalysed by citrate synthase: gltA (PXX05_04820); 2-methylcitrate synthase: prpC (PXX05_06090).
Step 2: Citrate => Isocitrate. Citrate <=> cis-Aconitate + H2O (R01325, EC 4.2.1.3). Catalysed by aconitate hydratase A / 2-methylisocitrate dehydratase: acnA (PXX05_06780). Then: Isocitrate <=> cis-Aconitate + H2O (R01900, EC 4.2.1.3). Catalysed by aconitate hydratase A / 2-methylisocitrate dehydratase: acnA. Alternatively: Citrate <=> Isocitrate (R01324, EC 4.2.1.3). Catalysed by aconitate hydratase A / 2-methylisocitrate dehydratase: acnA.
Step 3: Isocitrate => 2-Oxoglutarate. Isocitrate + NADP+ <=> Oxalosuccinate + NADPH + H+ (R01899, EC 1.1.1.42). Catalysed by isocitrate dehydrogenase: icd (PXX05_07805). Then: Oxalosuccinate <=> 2-Oxoglutarate + CO2 (R00268, EC 1.1.1.42). Catalysed by isocitrate dehydrogenase: icd. Alternatively: Isocitrate + NADP+ <=> 2-Oxoglutarate + CO2 + NADPH + H+ (R00267, EC 1.1.1.42). Catalysed by isocitrate dehydrogenase: icd.

[Proline biosynthesis, glutamate => proline (module M00015, complete in this genome)]
Step 1: L-Glutamate => L-Glutamyl 5-phosphate. ATP + L-Glutamate <=> ADP + L-Glutamyl 5-phosphate (R00239, EC 2.7.2.11). Catalysed by glutamate 5-kinase: proB (PXX05_04915).
Step 2: L-Glutamyl 5-phosphate => L-Glutamate 5-semialdehyde. L-Glutamate 5-semialdehyde + Orthophosphate + NADP+ <=> L-Glutamyl 5-phosphate + NADPH + H+ (R03313, EC 1.2.1.41). Catalysed by glutamate-5-semialdehyde dehydrogenase: PXX05_04910.
Step 3: L-Glutamate 5-semialdehyde => (S)-1-Pyrroline-5-carboxylate. L-Glutamate 5-semialdehyde <=> (S)-1-Pyrroline-5-carboxylate + H2O (R03314). Non-enzymatic.
Step 4: (S)-1-Pyrroline-5-carboxylate => L-Proline. L-Proline + NADP+ <=> (S)-1-Pyrroline-5-carboxylate + NADPH + H+ (R01251, EC 1.5.1.2). Catalysed by pyrroline-5-carboxylate reductase: proC (PXX05_10505).

[Pentose phosphate pathway, non-oxidative phase, fructose-6P => ribose-5P (module M00007, partly present)]
Step 1: D-Fructose 6-phosphate + D-Glyceraldehyde 3-phosphate <=> D-Erythrose 4-phosphate + D-Xylulose 5-phosphate (R01067, EC 2.2.1.1). Catalysed by transketolase: tkt (PXX05_12510).
Step 2: D-Erythrose 4-phosphate + D-Fructose 6-phosphate <=> Sedoheptulose 7-phosphate + D-Glyceraldehyde 3-phosphate. Reaction R08575.
Step 3: Sedoheptulose 7-phosphate + D-Glyceraldehyde 3-phosphate <=> D-Ribose 5-phosphate + D-Xylulose 5-phosphate (R01641, EC 2.2.1.1). Catalysed by transketolase: tkt.
Step 4: D-Xylulose 5-phosphate <=> D-Ribulose 5-phosphate. D-Ribulose 5-phosphate <=> D-Xylulose 5-phosphate (R01529, EC 5.1.3.1). Catalysed by ribulose-phosphate 3-epimerase: rpe (PXX05_08360).
Step 5: D-Ribulose 5-phosphate <=> D-Ribose 5-phosphate. D-Ribose 5-phosphate <=> D-Ribulose 5-phosphate (R01056, EC 5.3.1.6). Catalysed by ribose 5-phosphate isomerase A: rpiA (PXX05_14235).

[Arginine biosynthesis, glutamate => acetylcitrulline => arginine (module M00845, partly present)]
Step 1: L-Glutamate => N-Acetyl-L-glutamate. Reaction R00259.
Step 2: N-Acetyl-L-glutamate => N-Acetyl-L-glutamate 5-phosphate. Reaction R02649.
Step 3: N-Acetyl-L-glutamate 5-phosphate => N-Acetyl-L-glutamate 5-semialdehyde. Reaction R03443.
Step 4: N-Acetyl-L-glutamate 5-semialdehyde => N-Acetylornithine. N-Acetylornithine + 2-Oxoglutarate <=> N-Acetyl-L-glutamate 5-semialdehyde + L-Glutamate (R02283, EC 2.6.1.11). Catalysed by acetylornithine/N-succinyldiaminopimelate aminotransferase: PXX05_14125.
Step 5: N-Acetylornithine + Carbamoyl phosphate => N-Acetyl-L-citrulline. Reaction R07245.
Step 6: N-Acetyl-L-citrulline => L-Citrulline. N-Acetyl-L-citrulline + H2O <=> Acetate + L-Citrulline (R09107, EC 3.5.1.16). Catalysed by acetylornithine deacetylase: argE (PXX05_14380).
Step 7: L-Citrulline + L-Aspartate => N-(L-Arginino)succinate. ATP + L-Citrulline + L-Aspartate <=> AMP + Diphosphate + N-(L-Arginino)succinate (R01954, EC 6.3.4.5). Catalysed by argininosuccinate synthase: PXX05_11615.
Step 8: N-(L-Arginino)succinate => L-Arginine + Fumarate. N-(L-Arginino)succinate <=> Fumarate + L-Arginine (R01086, EC 4.3.2.1). Catalysed by argininosuccinate lyase: argH (PXX05_11620).

[Further reactions]
  Pyruvate => (S)-2-Acetolactate. (S)-2-Acetolactate + CO2 <=> 2 Pyruvate (R00226, EC 2.2.1.6). Catalysed by acetolactate synthase I/II/III large subunit: PXX05_11530.
  3-Methyl-2-oxobutanoic acid <=> L-Valine. L-Valine + 2-Oxoglutarate <=> 3-Methyl-2-oxobutanoic acid + L-Glutamate (R01214, EC 2.6.1.42). Catalysed by branched-chain amino acid aminotransferase: PXX05_05840.
  2-Oxobutanoate => (S)-2-Aceto-2-hydroxybutanoate. Pyruvate + 2-Oxobutanoate <=> (S)-2-Aceto-2-hydroxybutanoate + CO2 (R08648, EC 2.2.1.6). Catalysed by acetolactate synthase I/II/III large subunit: PXX05_11530.
  (S)-3-Methyl-2-oxopentanoic acid <=> L-Isoleucine. L-Isoleucine + 2-Oxoglutarate <=> (S)-3-Methyl-2-oxopentanoic acid + L-Glutamate (R02199, EC 2.6.1.42). Catalysed by branched-chain amino acid aminotransferase: PXX05_05840.
  L-Cystathionine => L-Homocysteine. L-Cystathionine + H2O <=> L-Homocysteine + Ammonia + Pyruvate (R01286, EC 4.4.1.13). Catalysed by cysteine-S-conjugate beta-lyase: PXX05_03960.
  L-Homocysteine => L-Methionine. 5-Methyltetrahydropteroyltri-L-glutamate + L-Homocysteine <=> Tetrahydropteroyltri-L-glutamate + L-Methionine (R04405, EC 2.1.1.14). Catalysed by 5-methyltetrahydropteroyltriglutamate--homocysteine methyltransferase: metE (PXX05_14730).
  L-Threonine => 2-Oxobutanoate. L-Threonine <=> 2-Oxobutanoate + Ammonia (R00996, EC 4.3.1.19). Catalysed by L-serine/L-threonine ammonia-lyase: PXX05_06535.
  L-Methionine => S-Adenosyl-L-methionine. Orthophosphate + Diphosphate + S-Adenosyl-L-methionine <=> ATP + L-Methionine + H2O (R00177, EC 2.5.1.6). Catalysed by S-adenosylmethionine synthetase: metK (PXX05_01635).
  S-Adenosyl-L-homocysteine => S-Ribosyl-L-homocysteine. S-Adenosyl-L-homocysteine + H2O <=> S-Ribosyl-L-homocysteine + Adenine (R00194, EC 3.2.2.9). Catalysed by adenosylhomocysteine nucleosidase: PXX05_01835.
  N-Acetylornithine => L-Ornithine. N-Acetylornithine + H2O <=> Acetate + L-Ornithine (R00669, EC 3.5.1.16). Catalysed by acetylornithine deacetylase: argE.
  D-Fructose 6-phosphate <=> D-Fructose 1,6-bisphosphate. ATP + D-Fructose 6-phosphate <=> ADP + D-Fructose 1,6-bisphosphate (R00756, EC 2.7.1.11). Catalysed by ATP-dependent phosphofructokinase / diphosphate-dependent phosphofructokinase: PXX05_09255.
  D-Fructose 1,6-bisphosphate <=> D-Glyceraldehyde 3-phosphate. D-Fructose 1,6-bisphosphate <=> Glycerone phosphate + D-Glyceraldehyde 3-phosphate (R01068, EC 4.1.2.13). Catalysed by fructose-bisphosphate aldolase, class I: PXX05_01180.
  3-Phosphonooxypyruvate <=> O-Phospho-L-serine. O-Phospho-L-serine + 2-Oxoglutarate <=> 3-Phosphonooxypyruvate + L-Glutamate (R04173, EC 2.6.1.52). Catalysed by phosphoserine aminotransferase: serC (PXX05_04835).
  Chorismate <=> Prephenate (R01715, EC 5.4.99.5). Catalysed by chorismate mutase / prephenate dehydratase: pheA (PXX05_09285).
  Prephenate => Phenylpyruvate. Prephenate <=> Phenylpyruvate + H2O + CO2 (R01373, EC 4.2.1.51). Catalysed by chorismate mutase / prephenate dehydratase: pheA.
  Phenylpyruvate => L-Phenylalanine. L-Phenylalanine + 2-Oxoglutarate <=> Phenylpyruvate + L-Glutamate (R00694, EC 2.6.1.1, 2.6.1.9). Catalysed by aspartate aminotransferase: PXX05_13410; histidinol-phosphate aminotransferase: hisC.
  3-(4-Hydroxyphenyl)pyruvate => L-Tyrosine. L-Tyrosine + 2-Oxoglutarate <=> 3-(4-Hydroxyphenyl)pyruvate + L-Glutamate (R00734, EC 2.6.1.1, 2.6.1.9). Catalysed by aspartate aminotransferase: PXX05_13410; histidinol-phosphate aminotransferase: hisC.
  L-Arogenate => L-Phenylalanine. L-Arogenate <=> L-Phenylalanine + H2O + CO2 (R00691, EC 4.2.1.51). Catalysed by chorismate mutase / prephenate dehydratase: pheA.
  O-Acetyl-L-serine + Hydrogen sulfide => L-Cysteine. O-Acetyl-L-serine + Hydrogen sulfide <=> L-Cysteine + Acetate (R00897, EC 2.5.1.47). Catalysed by cysteine synthase: PXX05_14225.
  D-Ribose 5-phosphate => 5-Phospho-alpha-D-ribose 1-diphosphate. ATP + D-Ribose 5-phosphate <=> AMP + 5-Phospho-alpha-D-ribose 1-diphosphate (R01049, EC 2.7.6.1). Catalysed by ribose-phosphate pyrophosphokinase: PXX05_00055, PXX05_04325.
  Pyruvate => Oxaloacetate. ATP + Pyruvate + HCO3- <=> ADP + Orthophosphate + Oxaloacetate (R00344, EC 6.4.1.1). Catalysed by pyruvate carboxylase subunit A: PXX05_14970; pyruvate carboxylase subunit B: oadA (PXX05_01155).
  L-Aspartate <=> Oxaloacetate. L-Aspartate + 2-Oxoglutarate <=> Oxaloacetate + L-Glutamate (R00355, EC 2.6.1.1). Catalysed by aspartate aminotransferase: PXX05_13410.
  L-Glutamate => L-Glutamine. ATP + L-Glutamate + Ammonia <=> ADP + Orthophosphate + L-Glutamine (R00253, EC 6.3.1.2). Catalysed by glutamine synthetase: glnA (PXX05_05200), PXX05_09050.
  L-Threonine <=> Glycine. L-Threonine <=> Glycine + Acetaldehyde (R00751, EC 4.1.2.48). Catalysed by threonine aldolase: ltaE (PXX05_00270).
  Glycine <=> L-Serine. 5,10-Methylenetetrahydrofolate + Glycine + H2O <=> Tetrahydrofolate + L-Serine (R00945, EC 2.1.2.1). Catalysed by glycine hydroxymethyltransferase: PXX05_02545.
  L-Serine => Pyruvate. L-Serine <=> Pyruvate + Ammonia (R00220, EC 4.3.1.17, 4.3.1.19). Catalysed by L-serine dehydratase: PXX05_07950; L-serine/L-threonine ammonia-lyase: PXX05_06535.
  (S)-1-Pyrroline-5-carboxylate => L-Proline. L-Proline + NAD+ <=> (S)-1-Pyrroline-5-carboxylate + NADH + H+ (R01248, EC 1.5.1.2). Catalysed by pyrroline-5-carboxylate reductase: proC.
  O-Phospho-L-serine => L-Cysteine. O-Phospho-L-serine + Hydrogen sulfide <=> L-Cysteine + Orthophosphate (R07274, EC 2.5.1.47). Catalysed by cysteine synthase: PXX05_14225.
  L-Phenylalanine => L-Tyrosine. Tetrahydrobiopterin + L-Phenylalanine + Oxygen <=> Dihydrobiopterin + L-Tyrosine + H2O (R01795, EC 1.14.16.1). Catalysed by phenylalanine-4-hydroxylase: phhA (PXX05_09730).
  L-Histidinol => L-Histidine. L-Histidinol + 2 NAD+ + H2O <=> L-Histidine + 2 NADH + 2 H+ (R01158, EC 1.1.1.23). Catalysed by histidinol dehydrogenase: hisD.
  L-Leucine <=> 4-Methyl-2-oxopentanoate. L-Leucine + 2-Oxoglutarate <=> 4-Methyl-2-oxopentanoate + L-Glutamate (R01090, EC 2.6.1.42). Catalysed by branched-chain amino acid aminotransferase: PXX05_05840.

[Modules complete in this genome]
  Shikimate pathway, phosphoenolpyruvate + erythrose-4P => chorismate (M00022)
  Tryptophan biosynthesis, chorismate => tryptophan (M00023)
  Histidine biosynthesis, PRPP => histidine (M00026)
  Citrate cycle, first carbon oxidation, oxaloacetate => 2-oxoglutarate (M00010)
  Glycolysis, core module involving three-carbon compounds (M00002)
  PRPP biosynthesis, ribose-5P => PRPP (M00005)
  Proline biosynthesis, glutamate => proline (M00015)
  Lysine biosynthesis, succinyl-DAP pathway, aspartate => lysine (M00016)
